Reactions with no subsystem in Komagataella phaffii GS115 (part 98 of 128)
Subsystem of modelPP_Inulinase (edkerk/pcSecYeastSpecies), a genome-scale metabolic model of Komagataella phaffii GS115. It holds 18092 reactions and 849 genes.

15707. r_PAS_chr2-2_0359_peptide_translation
   986 H2O + 493 ATP + 493 GTP + 10 L-Tyrosyl-tRNA(Tyr) + 9 L-Alanyl-tRNA(Ala) + 10 L-Arginyl-tRNA(Arg) + 11 L-Asparaginyl-tRNA(Asn) + 2 L-Cysteinyl-tRNA(Cys) + 12 L-Glutaminyl-tRNA(Gln) + 19 Glycyl-tRNA(Gly) + 7 L-Histidyl-tRNA(His) + 15 L-Isoleucyl-tRNA(Ile) + 22 L-Leucyl-tRNA(Leu) + 17 L-Lysine-tRNA (Lys) + 6 L-Methionyl-tRNA (Met) + 19 L-Phenylalanyl-tRNA(Phe) + 11 L-Prolyl-tRNA(Pro) + 16 L-Seryl-tRNA(Ser) + 10 L-Threonyl-tRNA(Thr) + 3 L-Tryptophanyl-tRNA(Trp) + 14 L-Valyl-tRNA(Val) + 21 L-Aspartyl-tRNA(Asp) + 12 L-Glutamyl-tRNA(Glu) → 986 H+ + 986 Phosphate + 493 ADP + 493 GDP + 10 tRNA(Tyr) + 9 tRNA(Ala) + 10 tRNA(Arg) + 11 tRNA(Asn) + 2 tRNA(Cys) + 12 tRNA(Gln) + 19 tRNA(Gly) + 7 tRNA(His) + 15 tRNA(Ile) + 22 tRNA(Leu) + 17 tRNA(Lys) + 6 tRNA(Met) + 19 tRNA(Phe) + 11 tRNA(Pro) + 16 tRNA(Ser) + 10 tRNA(Thr) + 3 tRNA(Trp) + 14 tRNA(Val) + 21 tRNA(Asp) + 12 tRNA (Glu) + PAS_chr2-2_0359_peptide  (cytoplasm)

15708. r_PAS_chr2-2_0366_peptide_translation
   642 H2O + 321 ATP + 321 GTP + 7 L-Tyrosyl-tRNA(Tyr) + 12 L-Alanyl-tRNA(Ala) + 11 L-Arginyl-tRNA(Arg) + 8 L-Asparaginyl-tRNA(Asn) + L-Cysteinyl-tRNA(Cys) + 8 L-Glutaminyl-tRNA(Gln) + 12 Glycyl-tRNA(Gly) + 4 L-Histidyl-tRNA(His) + 10 L-Isoleucyl-tRNA(Ile) + 10 L-Leucyl-tRNA(Leu) + 15 L-Lysine-tRNA (Lys) + 4 L-Methionyl-tRNA (Met) + 5 L-Phenylalanyl-tRNA(Phe) + 4 L-Prolyl-tRNA(Pro) + 10 L-Seryl-tRNA(Ser) + 10 L-Threonyl-tRNA(Thr) + 4 L-Tryptophanyl-tRNA(Trp) + 8 L-Valyl-tRNA(Val) + 8 L-Aspartyl-tRNA(Asp) + 9 L-Glutamyl-tRNA(Glu) → 642 H+ + 642 Phosphate + 321 ADP + 321 GDP + 7 tRNA(Tyr) + 12 tRNA(Ala) + 11 tRNA(Arg) + 8 tRNA(Asn) + tRNA(Cys) + 8 tRNA(Gln) + 12 tRNA(Gly) + 4 tRNA(His) + 10 tRNA(Ile) + 10 tRNA(Leu) + 15 tRNA(Lys) + 4 tRNA(Met) + 5 tRNA(Phe) + 4 tRNA(Pro) + 10 tRNA(Ser) + 10 tRNA(Thr) + 4 tRNA(Trp) + 8 tRNA(Val) + 8 tRNA(Asp) + 9 tRNA (Glu) + PAS_chr2-2_0366_peptide  (cytoplasm)

15709. r_PAS_chr2-2_0380_peptide_translation
   3690 H2O + 1845 ATP + 1845 GTP + 28 L-Tyrosyl-tRNA(Tyr) + 61 L-Alanyl-tRNA(Ala) + 41 L-Arginyl-tRNA(Arg) + 35 L-Asparaginyl-tRNA(Asn) + 5 L-Cysteinyl-tRNA(Cys) + 40 L-Glutaminyl-tRNA(Gln) + 46 Glycyl-tRNA(Gly) + 18 L-Histidyl-tRNA(His) + 52 L-Isoleucyl-tRNA(Ile) + 93 L-Leucyl-tRNA(Leu) + 66 L-Lysine-tRNA (Lys) + 17 L-Methionyl-tRNA (Met) + 48 L-Phenylalanyl-tRNA(Phe) + 32 L-Prolyl-tRNA(Pro) + 85 L-Seryl-tRNA(Ser) + 58 L-Threonyl-tRNA(Thr) + 21 L-Tryptophanyl-tRNA(Trp) + 61 L-Valyl-tRNA(Val) + 64 L-Aspartyl-tRNA(Asp) + 51 L-Glutamyl-tRNA(Glu) → 3690 H+ + 3690 Phosphate + 1845 ADP + 1845 GDP + 28 tRNA(Tyr) + 61 tRNA(Ala) + 41 tRNA(Arg) + 35 tRNA(Asn) + 5 tRNA(Cys) + 40 tRNA(Gln) + 46 tRNA(Gly) + 18 tRNA(His) + 52 tRNA(Ile) + 93 tRNA(Leu) + 66 tRNA(Lys) + 17 tRNA(Met) + 48 tRNA(Phe) + 32 tRNA(Pro) + 85 tRNA(Ser) + 58 tRNA(Thr) + 21 tRNA(Trp) + 61 tRNA(Val) + 64 tRNA(Asp) + 51 tRNA (Glu) + PAS_chr2-2_0380_peptide  (cytoplasm)

15710. r_PAS_chr2-2_0382_peptide_translation
   650 H2O + 325 ATP + 325 GTP + 5 L-Tyrosyl-tRNA(Tyr) + 3 L-Alanyl-tRNA(Ala) + L-Arginyl-tRNA(Arg) + 7 L-Asparaginyl-tRNA(Asn) + 3 L-Cysteinyl-tRNA(Cys) + 7 L-Glutaminyl-tRNA(Gln) + 14 Glycyl-tRNA(Gly) + 2 L-Histidyl-tRNA(His) + 10 L-Isoleucyl-tRNA(Ile) + 16 L-Leucyl-tRNA(Leu) + 21 L-Lysine-tRNA (Lys) + 2 L-Methionyl-tRNA (Met) + 13 L-Phenylalanyl-tRNA(Phe) + 9 L-Prolyl-tRNA(Pro) + 11 L-Seryl-tRNA(Ser) + 5 L-Threonyl-tRNA(Thr) + L-Tryptophanyl-tRNA(Trp) + 9 L-Valyl-tRNA(Val) + 8 L-Aspartyl-tRNA(Asp) + 15 L-Glutamyl-tRNA(Glu) → 650 H+ + 650 Phosphate + 325 ADP + 325 GDP + 5 tRNA(Tyr) + 3 tRNA(Ala) + tRNA(Arg) + 7 tRNA(Asn) + 3 tRNA(Cys) + 7 tRNA(Gln) + 14 tRNA(Gly) + 2 tRNA(His) + 10 tRNA(Ile) + 16 tRNA(Leu) + 21 tRNA(Lys) + 2 tRNA(Met) + 13 tRNA(Phe) + 9 tRNA(Pro) + 11 tRNA(Ser) + 5 tRNA(Thr) + tRNA(Trp) + 9 tRNA(Val) + 8 tRNA(Asp) + 15 tRNA (Glu) + PAS_chr2-2_0382_peptide  (cytoplasm)

15711. r_PAS_chr2-2_0387_peptide_translation
   6566 H2O + 3283 ATP + 3283 GTP + 47 L-Tyrosyl-tRNA(Tyr) + 112 L-Alanyl-tRNA(Ala) + 91 L-Arginyl-tRNA(Arg) + 100 L-Asparaginyl-tRNA(Asn) + 25 L-Cysteinyl-tRNA(Cys) + 74 L-Glutaminyl-tRNA(Gln) + 102 Glycyl-tRNA(Gly) + 29 L-Histidyl-tRNA(His) + 103 L-Isoleucyl-tRNA(Ile) + 140 L-Leucyl-tRNA(Leu) + 105 L-Lysine-tRNA (Lys) + 50 L-Methionyl-tRNA (Met) + 68 L-Phenylalanyl-tRNA(Phe) + 69 L-Prolyl-tRNA(Pro) + 115 L-Seryl-tRNA(Ser) + 87 L-Threonyl-tRNA(Thr) + 6 L-Tryptophanyl-tRNA(Trp) + 104 L-Valyl-tRNA(Val) + 99 L-Aspartyl-tRNA(Asp) + 115 L-Glutamyl-tRNA(Glu) → 6566 H+ + 6566 Phosphate + 3283 ADP + 3283 GDP + 47 tRNA(Tyr) + 112 tRNA(Ala) + 91 tRNA(Arg) + 100 tRNA(Asn) + 25 tRNA(Cys) + 74 tRNA(Gln) + 102 tRNA(Gly) + 29 tRNA(His) + 103 tRNA(Ile) + 140 tRNA(Leu) + 105 tRNA(Lys) + 50 tRNA(Met) + 68 tRNA(Phe) + 69 tRNA(Pro) + 115 tRNA(Ser) + 87 tRNA(Thr) + 6 tRNA(Trp) + 104 tRNA(Val) + 99 tRNA(Asp) + 115 tRNA (Glu) + PAS_chr2-2_0387_peptide  (cytoplasm)

15712. r_PAS_chr2-2_0391_peptide_translation
   1934 H2O + 967 ATP + 967 GTP + 20 L-Tyrosyl-tRNA(Tyr) + 42 L-Alanyl-tRNA(Ala) + 19 L-Arginyl-tRNA(Arg) + 24 L-Asparaginyl-tRNA(Asn) + 15 L-Cysteinyl-tRNA(Cys) + 13 L-Glutaminyl-tRNA(Gln) + 44 Glycyl-tRNA(Gly) + 5 L-Histidyl-tRNA(His) + 35 L-Isoleucyl-tRNA(Ile) + 39 L-Leucyl-tRNA(Leu) + 10 L-Lysine-tRNA (Lys) + 16 L-Methionyl-tRNA (Met) + 34 L-Phenylalanyl-tRNA(Phe) + 13 L-Prolyl-tRNA(Pro) + 32 L-Seryl-tRNA(Ser) + 22 L-Threonyl-tRNA(Thr) + 17 L-Tryptophanyl-tRNA(Trp) + 42 L-Valyl-tRNA(Val) + 18 L-Aspartyl-tRNA(Asp) + 23 L-Glutamyl-tRNA(Glu) → 1934 H+ + 1934 Phosphate + 967 ADP + 967 GDP + 20 tRNA(Tyr) + 42 tRNA(Ala) + 19 tRNA(Arg) + 24 tRNA(Asn) + 15 tRNA(Cys) + 13 tRNA(Gln) + 44 tRNA(Gly) + 5 tRNA(His) + 35 tRNA(Ile) + 39 tRNA(Leu) + 10 tRNA(Lys) + 16 tRNA(Met) + 34 tRNA(Phe) + 13 tRNA(Pro) + 32 tRNA(Ser) + 22 tRNA(Thr) + 17 tRNA(Trp) + 42 tRNA(Val) + 18 tRNA(Asp) + 23 tRNA (Glu) + PAS_chr2-2_0391_peptide  (cytoplasm)

15713. r_PAS_chr2-2_0401_peptide_translation
   1474 H2O + 737 ATP + 737 GTP + 12 L-Tyrosyl-tRNA(Tyr) + 17 L-Alanyl-tRNA(Ala) + 28 L-Arginyl-tRNA(Arg) + 29 L-Asparaginyl-tRNA(Asn) + 3 L-Cysteinyl-tRNA(Cys) + 9 L-Glutaminyl-tRNA(Gln) + 15 Glycyl-tRNA(Gly) + 7 L-Histidyl-tRNA(His) + 17 L-Isoleucyl-tRNA(Ile) + 26 L-Leucyl-tRNA(Leu) + 35 L-Lysine-tRNA (Lys) + 7 L-Methionyl-tRNA (Met) + 15 L-Phenylalanyl-tRNA(Phe) + 15 L-Prolyl-tRNA(Pro) + 36 L-Seryl-tRNA(Ser) + 18 L-Threonyl-tRNA(Thr) + 4 L-Tryptophanyl-tRNA(Trp) + 22 L-Valyl-tRNA(Val) + 30 L-Aspartyl-tRNA(Asp) + 23 L-Glutamyl-tRNA(Glu) → 1474 H+ + 1474 Phosphate + 737 ADP + 737 GDP + 12 tRNA(Tyr) + 17 tRNA(Ala) + 28 tRNA(Arg) + 29 tRNA(Asn) + 3 tRNA(Cys) + 9 tRNA(Gln) + 15 tRNA(Gly) + 7 tRNA(His) + 17 tRNA(Ile) + 26 tRNA(Leu) + 35 tRNA(Lys) + 7 tRNA(Met) + 15 tRNA(Phe) + 15 tRNA(Pro) + 36 tRNA(Ser) + 18 tRNA(Thr) + 4 tRNA(Trp) + 22 tRNA(Val) + 30 tRNA(Asp) + 23 tRNA (Glu) + PAS_chr2-2_0401_peptide  (cytoplasm)

15714. r_PAS_chr2-2_0402_peptide_translation
   2258 H2O + 1129 ATP + 1129 GTP + 11 L-Tyrosyl-tRNA(Tyr) + 51 L-Alanyl-tRNA(Ala) + 34 L-Arginyl-tRNA(Arg) + 16 L-Asparaginyl-tRNA(Asn) + 10 L-Cysteinyl-tRNA(Cys) + 25 L-Glutaminyl-tRNA(Gln) + 34 Glycyl-tRNA(Gly) + 11 L-Histidyl-tRNA(His) + 45 L-Isoleucyl-tRNA(Ile) + 53 L-Leucyl-tRNA(Leu) + 31 L-Lysine-tRNA (Lys) + 17 L-Methionyl-tRNA (Met) + 11 L-Phenylalanyl-tRNA(Phe) + 21 L-Prolyl-tRNA(Pro) + 38 L-Seryl-tRNA(Ser) + 28 L-Threonyl-tRNA(Thr) + 5 L-Tryptophanyl-tRNA(Trp) + 49 L-Valyl-tRNA(Val) + 34 L-Aspartyl-tRNA(Asp) + 40 L-Glutamyl-tRNA(Glu) → 2258 H+ + 2258 Phosphate + 1129 ADP + 1129 GDP + 11 tRNA(Tyr) + 51 tRNA(Ala) + 34 tRNA(Arg) + 16 tRNA(Asn) + 10 tRNA(Cys) + 25 tRNA(Gln) + 34 tRNA(Gly) + 11 tRNA(His) + 45 tRNA(Ile) + 53 tRNA(Leu) + 31 tRNA(Lys) + 17 tRNA(Met) + 11 tRNA(Phe) + 21 tRNA(Pro) + 38 tRNA(Ser) + 28 tRNA(Thr) + 5 tRNA(Trp) + 49 tRNA(Val) + 34 tRNA(Asp) + 40 tRNA (Glu) + PAS_chr2-2_0402_peptide  (cytoplasm)

15715. r_PAS_chr2-2_0407_peptide_translation
   1654 H2O + 827 ATP + 827 GTP + 10 L-Tyrosyl-tRNA(Tyr) + 42 L-Alanyl-tRNA(Ala) + 17 L-Arginyl-tRNA(Arg) + 14 L-Asparaginyl-tRNA(Asn) + 5 L-Cysteinyl-tRNA(Cys) + 17 L-Glutaminyl-tRNA(Gln) + 37 Glycyl-tRNA(Gly) + 6 L-Histidyl-tRNA(His) + 28 L-Isoleucyl-tRNA(Ile) + 40 L-Leucyl-tRNA(Leu) + 27 L-Lysine-tRNA (Lys) + 8 L-Methionyl-tRNA (Met) + 15 L-Phenylalanyl-tRNA(Phe) + 15 L-Prolyl-tRNA(Pro) + 28 L-Seryl-tRNA(Ser) + 14 L-Threonyl-tRNA(Thr) + 2 L-Tryptophanyl-tRNA(Trp) + 32 L-Valyl-tRNA(Val) + 29 L-Aspartyl-tRNA(Asp) + 27 L-Glutamyl-tRNA(Glu) → 1654 H+ + 1654 Phosphate + 827 ADP + 827 GDP + 10 tRNA(Tyr) + 42 tRNA(Ala) + 17 tRNA(Arg) + 14 tRNA(Asn) + 5 tRNA(Cys) + 17 tRNA(Gln) + 37 tRNA(Gly) + 6 tRNA(His) + 28 tRNA(Ile) + 40 tRNA(Leu) + 27 tRNA(Lys) + 8 tRNA(Met) + 15 tRNA(Phe) + 15 tRNA(Pro) + 28 tRNA(Ser) + 14 tRNA(Thr) + 2 tRNA(Trp) + 32 tRNA(Val) + 29 tRNA(Asp) + 27 tRNA (Glu) + PAS_chr2-2_0407_peptide  (cytoplasm)

15716. r_PAS_chr2-2_0408_peptide_translation
   1306 H2O + 653 ATP + 653 GTP + 13 L-Tyrosyl-tRNA(Tyr) + 25 L-Alanyl-tRNA(Ala) + 10 L-Arginyl-tRNA(Arg) + 15 L-Asparaginyl-tRNA(Asn) + 13 L-Cysteinyl-tRNA(Cys) + 11 L-Glutaminyl-tRNA(Gln) + 25 Glycyl-tRNA(Gly) + 11 L-Histidyl-tRNA(His) + 20 L-Isoleucyl-tRNA(Ile) + 34 L-Leucyl-tRNA(Leu) + 15 L-Lysine-tRNA (Lys) + 5 L-Methionyl-tRNA (Met) + 11 L-Phenylalanyl-tRNA(Phe) + 14 L-Prolyl-tRNA(Pro) + 24 L-Seryl-tRNA(Ser) + 19 L-Threonyl-tRNA(Thr) + L-Tryptophanyl-tRNA(Trp) + 26 L-Valyl-tRNA(Val) + 17 L-Aspartyl-tRNA(Asp) + 17 L-Glutamyl-tRNA(Glu) → 1306 H+ + 1306 Phosphate + 653 ADP + 653 GDP + 13 tRNA(Tyr) + 25 tRNA(Ala) + 10 tRNA(Arg) + 15 tRNA(Asn) + 13 tRNA(Cys) + 11 tRNA(Gln) + 25 tRNA(Gly) + 11 tRNA(His) + 20 tRNA(Ile) + 34 tRNA(Leu) + 15 tRNA(Lys) + 5 tRNA(Met) + 11 tRNA(Phe) + 14 tRNA(Pro) + 24 tRNA(Ser) + 19 tRNA(Thr) + tRNA(Trp) + 26 tRNA(Val) + 17 tRNA(Asp) + 17 tRNA (Glu) + PAS_chr2-2_0408_peptide  (cytoplasm)

15717. r_PAS_chr2-2_0420_peptide_translation
   2822 H2O + 1411 ATP + 1411 GTP + 29 L-Tyrosyl-tRNA(Tyr) + 35 L-Alanyl-tRNA(Ala) + 46 L-Arginyl-tRNA(Arg) + 32 L-Asparaginyl-tRNA(Asn) + 5 L-Cysteinyl-tRNA(Cys) + 26 L-Glutaminyl-tRNA(Gln) + 37 Glycyl-tRNA(Gly) + 12 L-Histidyl-tRNA(His) + 44 L-Isoleucyl-tRNA(Ile) + 65 L-Leucyl-tRNA(Leu) + 56 L-Lysine-tRNA (Lys) + 12 L-Methionyl-tRNA (Met) + 37 L-Phenylalanyl-tRNA(Phe) + 27 L-Prolyl-tRNA(Pro) + 52 L-Seryl-tRNA(Ser) + 31 L-Threonyl-tRNA(Thr) + 11 L-Tryptophanyl-tRNA(Trp) + 49 L-Valyl-tRNA(Val) + 52 L-Aspartyl-tRNA(Asp) + 47 L-Glutamyl-tRNA(Glu) → 2822 H+ + 2822 Phosphate + 1411 ADP + 1411 GDP + 29 tRNA(Tyr) + 35 tRNA(Ala) + 46 tRNA(Arg) + 32 tRNA(Asn) + 5 tRNA(Cys) + 26 tRNA(Gln) + 37 tRNA(Gly) + 12 tRNA(His) + 44 tRNA(Ile) + 65 tRNA(Leu) + 56 tRNA(Lys) + 12 tRNA(Met) + 37 tRNA(Phe) + 27 tRNA(Pro) + 52 tRNA(Ser) + 31 tRNA(Thr) + 11 tRNA(Trp) + 49 tRNA(Val) + 52 tRNA(Asp) + 47 tRNA (Glu) + PAS_chr2-2_0420_peptide  (cytoplasm)

15718. r_PAS_chr2-2_0423_peptide_translation
   5362 H2O + 2681 ATP + 2681 GTP + 41 L-Tyrosyl-tRNA(Tyr) + 73 L-Alanyl-tRNA(Ala) + 69 L-Arginyl-tRNA(Arg) + 63 L-Asparaginyl-tRNA(Asn) + 20 L-Cysteinyl-tRNA(Cys) + 40 L-Glutaminyl-tRNA(Gln) + 122 Glycyl-tRNA(Gly) + 27 L-Histidyl-tRNA(His) + 97 L-Isoleucyl-tRNA(Ile) + 129 L-Leucyl-tRNA(Leu) + 76 L-Lysine-tRNA (Lys) + 25 L-Methionyl-tRNA (Met) + 52 L-Phenylalanyl-tRNA(Phe) + 62 L-Prolyl-tRNA(Pro) + 105 L-Seryl-tRNA(Ser) + 79 L-Threonyl-tRNA(Thr) + 3 L-Tryptophanyl-tRNA(Trp) + 99 L-Valyl-tRNA(Val) + 79 L-Aspartyl-tRNA(Asp) + 79 L-Glutamyl-tRNA(Glu) → 5362 H+ + 5362 Phosphate + 2681 ADP + 2681 GDP + 41 tRNA(Tyr) + 73 tRNA(Ala) + 69 tRNA(Arg) + 63 tRNA(Asn) + 20 tRNA(Cys) + 40 tRNA(Gln) + 122 tRNA(Gly) + 27 tRNA(His) + 97 tRNA(Ile) + 129 tRNA(Leu) + 76 tRNA(Lys) + 25 tRNA(Met) + 52 tRNA(Phe) + 62 tRNA(Pro) + 105 tRNA(Ser) + 79 tRNA(Thr) + 3 tRNA(Trp) + 99 tRNA(Val) + 79 tRNA(Asp) + 79 tRNA (Glu) + PAS_chr2-2_0423_peptide  (cytoplasm)

15719. r_PAS_chr2-2_0431_peptide_translation
   2522 H2O + 1261 ATP + 1261 GTP + 16 L-Tyrosyl-tRNA(Tyr) + 47 L-Alanyl-tRNA(Ala) + 40 L-Arginyl-tRNA(Arg) + 26 L-Asparaginyl-tRNA(Asn) + 8 L-Cysteinyl-tRNA(Cys) + 28 L-Glutaminyl-tRNA(Gln) + 34 Glycyl-tRNA(Gly) + 23 L-Histidyl-tRNA(His) + 31 L-Isoleucyl-tRNA(Ile) + 77 L-Leucyl-tRNA(Leu) + 35 L-Lysine-tRNA (Lys) + 12 L-Methionyl-tRNA (Met) + 19 L-Phenylalanyl-tRNA(Phe) + 21 L-Prolyl-tRNA(Pro) + 50 L-Seryl-tRNA(Ser) + 39 L-Threonyl-tRNA(Thr) + 4 L-Tryptophanyl-tRNA(Trp) + 48 L-Valyl-tRNA(Val) + 35 L-Aspartyl-tRNA(Asp) + 37 L-Glutamyl-tRNA(Glu) → 2522 H+ + 2522 Phosphate + 1261 ADP + 1261 GDP + 16 tRNA(Tyr) + 47 tRNA(Ala) + 40 tRNA(Arg) + 26 tRNA(Asn) + 8 tRNA(Cys) + 28 tRNA(Gln) + 34 tRNA(Gly) + 23 tRNA(His) + 31 tRNA(Ile) + 77 tRNA(Leu) + 35 tRNA(Lys) + 12 tRNA(Met) + 19 tRNA(Phe) + 21 tRNA(Pro) + 50 tRNA(Ser) + 39 tRNA(Thr) + 4 tRNA(Trp) + 48 tRNA(Val) + 35 tRNA(Asp) + 37 tRNA (Glu) + PAS_chr2-2_0431_peptide  (cytoplasm)

15720. r_PAS_chr2-2_0434_peptide_translation
   626 H2O + 313 ATP + 313 GTP + 5 L-Tyrosyl-tRNA(Tyr) + 9 L-Alanyl-tRNA(Ala) + 11 L-Arginyl-tRNA(Arg) + 9 L-Asparaginyl-tRNA(Asn) + L-Cysteinyl-tRNA(Cys) + 7 L-Glutaminyl-tRNA(Gln) + 9 Glycyl-tRNA(Gly) + 2 L-Histidyl-tRNA(His) + 12 L-Isoleucyl-tRNA(Ile) + 11 L-Leucyl-tRNA(Leu) + 7 L-Lysine-tRNA (Lys) + 4 L-Methionyl-tRNA (Met) + 5 L-Phenylalanyl-tRNA(Phe) + 6 L-Prolyl-tRNA(Pro) + 7 L-Seryl-tRNA(Ser) + 10 L-Threonyl-tRNA(Thr) + L-Tryptophanyl-tRNA(Trp) + 7 L-Valyl-tRNA(Val) + 14 L-Aspartyl-tRNA(Asp) + 19 L-Glutamyl-tRNA(Glu) → 626 H+ + 626 Phosphate + 313 ADP + 313 GDP + 5 tRNA(Tyr) + 9 tRNA(Ala) + 11 tRNA(Arg) + 9 tRNA(Asn) + tRNA(Cys) + 7 tRNA(Gln) + 9 tRNA(Gly) + 2 tRNA(His) + 12 tRNA(Ile) + 11 tRNA(Leu) + 7 tRNA(Lys) + 4 tRNA(Met) + 5 tRNA(Phe) + 6 tRNA(Pro) + 7 tRNA(Ser) + 10 tRNA(Thr) + tRNA(Trp) + 7 tRNA(Val) + 14 tRNA(Asp) + 19 tRNA (Glu) + PAS_chr2-2_0434_peptide  (cytoplasm)

15721. r_PAS_chr2-2_0437_peptide_translation
   6106 H2O + 3053 ATP + 3053 GTP + 68 L-Tyrosyl-tRNA(Tyr) + 85 L-Alanyl-tRNA(Ala) + 85 L-Arginyl-tRNA(Arg) + 84 L-Asparaginyl-tRNA(Asn) + 26 L-Cysteinyl-tRNA(Cys) + 50 L-Glutaminyl-tRNA(Gln) + 90 Glycyl-tRNA(Gly) + 43 L-Histidyl-tRNA(His) + 94 L-Isoleucyl-tRNA(Ile) + 150 L-Leucyl-tRNA(Leu) + 70 L-Lysine-tRNA (Lys) + 26 L-Methionyl-tRNA (Met) + 73 L-Phenylalanyl-tRNA(Phe) + 74 L-Prolyl-tRNA(Pro) + 126 L-Seryl-tRNA(Ser) + 77 L-Threonyl-tRNA(Thr) + 27 L-Tryptophanyl-tRNA(Trp) + 84 L-Valyl-tRNA(Val) + 87 L-Aspartyl-tRNA(Asp) + 107 L-Glutamyl-tRNA(Glu) → 6106 H+ + 6106 Phosphate + 3053 ADP + 3053 GDP + 68 tRNA(Tyr) + 85 tRNA(Ala) + 85 tRNA(Arg) + 84 tRNA(Asn) + 26 tRNA(Cys) + 50 tRNA(Gln) + 90 tRNA(Gly) + 43 tRNA(His) + 94 tRNA(Ile) + 150 tRNA(Leu) + 70 tRNA(Lys) + 26 tRNA(Met) + 73 tRNA(Phe) + 74 tRNA(Pro) + 126 tRNA(Ser) + 77 tRNA(Thr) + 27 tRNA(Trp) + 84 tRNA(Val) + 87 tRNA(Asp) + 107 tRNA (Glu) + PAS_chr2-2_0437_peptide  (cytoplasm)

15722. r_PAS_chr2-2_0446_peptide_translation
   946 H2O + 473 ATP + 473 GTP + 13 L-Tyrosyl-tRNA(Tyr) + 10 L-Alanyl-tRNA(Ala) + 5 L-Arginyl-tRNA(Arg) + 12 L-Asparaginyl-tRNA(Asn) + 2 L-Cysteinyl-tRNA(Cys) + 7 L-Glutaminyl-tRNA(Gln) + 9 Glycyl-tRNA(Gly) + 4 L-Histidyl-tRNA(His) + 19 L-Isoleucyl-tRNA(Ile) + 22 L-Leucyl-tRNA(Leu) + 22 L-Lysine-tRNA (Lys) + 2 L-Methionyl-tRNA (Met) + 12 L-Phenylalanyl-tRNA(Phe) + 8 L-Prolyl-tRNA(Pro) + 19 L-Seryl-tRNA(Ser) + 12 L-Threonyl-tRNA(Thr) + 2 L-Tryptophanyl-tRNA(Trp) + 21 L-Valyl-tRNA(Val) + 19 L-Aspartyl-tRNA(Asp) + 16 L-Glutamyl-tRNA(Glu) → 946 H+ + 946 Phosphate + 473 ADP + 473 GDP + 13 tRNA(Tyr) + 10 tRNA(Ala) + 5 tRNA(Arg) + 12 tRNA(Asn) + 2 tRNA(Cys) + 7 tRNA(Gln) + 9 tRNA(Gly) + 4 tRNA(His) + 19 tRNA(Ile) + 22 tRNA(Leu) + 22 tRNA(Lys) + 2 tRNA(Met) + 12 tRNA(Phe) + 8 tRNA(Pro) + 19 tRNA(Ser) + 12 tRNA(Thr) + 2 tRNA(Trp) + 21 tRNA(Val) + 19 tRNA(Asp) + 16 tRNA (Glu) + PAS_chr2-2_0446_peptide  (cytoplasm)

15723. r_PAS_chr2-2_0462_peptide_translation
   1898 H2O + 949 ATP + 949 GTP + 17 L-Tyrosyl-tRNA(Tyr) + 33 L-Alanyl-tRNA(Ala) + 26 L-Arginyl-tRNA(Arg) + 15 L-Asparaginyl-tRNA(Asn) + 12 L-Cysteinyl-tRNA(Cys) + 15 L-Glutaminyl-tRNA(Gln) + 53 Glycyl-tRNA(Gly) + 12 L-Histidyl-tRNA(His) + 29 L-Isoleucyl-tRNA(Ile) + 36 L-Leucyl-tRNA(Leu) + 35 L-Lysine-tRNA (Lys) + 11 L-Methionyl-tRNA (Met) + 18 L-Phenylalanyl-tRNA(Phe) + 23 L-Prolyl-tRNA(Pro) + 27 L-Seryl-tRNA(Ser) + 21 L-Threonyl-tRNA(Thr) + 6 L-Tryptophanyl-tRNA(Trp) + 30 L-Valyl-tRNA(Val) + 20 L-Aspartyl-tRNA(Asp) + 35 L-Glutamyl-tRNA(Glu) → 1898 H+ + 1898 Phosphate + 949 ADP + 949 GDP + 17 tRNA(Tyr) + 33 tRNA(Ala) + 26 tRNA(Arg) + 15 tRNA(Asn) + 12 tRNA(Cys) + 15 tRNA(Gln) + 53 tRNA(Gly) + 12 tRNA(His) + 29 tRNA(Ile) + 36 tRNA(Leu) + 35 tRNA(Lys) + 11 tRNA(Met) + 18 tRNA(Phe) + 23 tRNA(Pro) + 27 tRNA(Ser) + 21 tRNA(Thr) + 6 tRNA(Trp) + 30 tRNA(Val) + 20 tRNA(Asp) + 35 tRNA (Glu) + PAS_chr2-2_0462_peptide  (cytoplasm)

15724. r_PAS_chr2-2_0480_peptide_translation
   1282 H2O + 641 ATP + 641 GTP + 10 L-Tyrosyl-tRNA(Tyr) + 34 L-Alanyl-tRNA(Ala) + 12 L-Arginyl-tRNA(Arg) + 9 L-Asparaginyl-tRNA(Asn) + 4 L-Cysteinyl-tRNA(Cys) + 8 L-Glutaminyl-tRNA(Gln) + 28 Glycyl-tRNA(Gly) + 4 L-Histidyl-tRNA(His) + 21 L-Isoleucyl-tRNA(Ile) + 28 L-Leucyl-tRNA(Leu) + 21 L-Lysine-tRNA (Lys) + 8 L-Methionyl-tRNA (Met) + 11 L-Phenylalanyl-tRNA(Phe) + 13 L-Prolyl-tRNA(Pro) + 20 L-Seryl-tRNA(Ser) + 26 L-Threonyl-tRNA(Thr) + 2 L-Tryptophanyl-tRNA(Trp) + 20 L-Valyl-tRNA(Val) + 16 L-Aspartyl-tRNA(Asp) + 25 L-Glutamyl-tRNA(Glu) → 1282 H+ + 1282 Phosphate + 641 ADP + 641 GDP + 10 tRNA(Tyr) + 34 tRNA(Ala) + 12 tRNA(Arg) + 9 tRNA(Asn) + 4 tRNA(Cys) + 8 tRNA(Gln) + 28 tRNA(Gly) + 4 tRNA(His) + 21 tRNA(Ile) + 28 tRNA(Leu) + 21 tRNA(Lys) + 8 tRNA(Met) + 11 tRNA(Phe) + 13 tRNA(Pro) + 20 tRNA(Ser) + 26 tRNA(Thr) + 2 tRNA(Trp) + 20 tRNA(Val) + 16 tRNA(Asp) + 25 tRNA (Glu) + PAS_chr2-2_0480_peptide  (cytoplasm)

15725. r_PAS_chr2-2_0481_peptide_translation
   1434 H2O + 717 ATP + 717 GTP + 19 L-Tyrosyl-tRNA(Tyr) + 28 L-Alanyl-tRNA(Ala) + 11 L-Arginyl-tRNA(Arg) + 19 L-Asparaginyl-tRNA(Asn) + L-Cysteinyl-tRNA(Cys) + 12 L-Glutaminyl-tRNA(Gln) + 34 Glycyl-tRNA(Gly) + 4 L-Histidyl-tRNA(His) + 19 L-Isoleucyl-tRNA(Ile) + 34 L-Leucyl-tRNA(Leu) + 13 L-Lysine-tRNA (Lys) + 9 L-Methionyl-tRNA (Met) + 12 L-Phenylalanyl-tRNA(Phe) + 14 L-Prolyl-tRNA(Pro) + 37 L-Seryl-tRNA(Ser) + 26 L-Threonyl-tRNA(Thr) + 29 L-Valyl-tRNA(Val) + 16 L-Aspartyl-tRNA(Asp) + 21 L-Glutamyl-tRNA(Glu) → 1434 H+ + 1434 Phosphate + 717 ADP + 717 GDP + 19 tRNA(Tyr) + 28 tRNA(Ala) + 11 tRNA(Arg) + 19 tRNA(Asn) + tRNA(Cys) + 12 tRNA(Gln) + 34 tRNA(Gly) + 4 tRNA(His) + 19 tRNA(Ile) + 34 tRNA(Leu) + 13 tRNA(Lys) + 9 tRNA(Met) + 12 tRNA(Phe) + 14 tRNA(Pro) + 37 tRNA(Ser) + 26 tRNA(Thr) + 29 tRNA(Val) + 16 tRNA(Asp) + 21 tRNA (Glu) + PAS_chr2-2_0481_peptide  (cytoplasm)

15726. r_PAS_chr2-2_0492_peptide_translation
   1574 H2O + 787 ATP + 787 GTP + 11 L-Tyrosyl-tRNA(Tyr) + 27 L-Alanyl-tRNA(Ala) + 16 L-Arginyl-tRNA(Arg) + 16 L-Asparaginyl-tRNA(Asn) + 5 L-Cysteinyl-tRNA(Cys) + 16 L-Glutaminyl-tRNA(Gln) + 32 Glycyl-tRNA(Gly) + 14 L-Histidyl-tRNA(His) + 26 L-Isoleucyl-tRNA(Ile) + 35 L-Leucyl-tRNA(Leu) + 29 L-Lysine-tRNA (Lys) + 7 L-Methionyl-tRNA (Met) + 19 L-Phenylalanyl-tRNA(Phe) + 20 L-Prolyl-tRNA(Pro) + 31 L-Seryl-tRNA(Ser) + 23 L-Threonyl-tRNA(Thr) + 2 L-Tryptophanyl-tRNA(Trp) + 19 L-Valyl-tRNA(Val) + 15 L-Aspartyl-tRNA(Asp) + 30 L-Glutamyl-tRNA(Glu) → 1574 H+ + 1574 Phosphate + 787 ADP + 787 GDP + 11 tRNA(Tyr) + 27 tRNA(Ala) + 16 tRNA(Arg) + 16 tRNA(Asn) + 5 tRNA(Cys) + 16 tRNA(Gln) + 32 tRNA(Gly) + 14 tRNA(His) + 26 tRNA(Ile) + 35 tRNA(Leu) + 29 tRNA(Lys) + 7 tRNA(Met) + 19 tRNA(Phe) + 20 tRNA(Pro) + 31 tRNA(Ser) + 23 tRNA(Thr) + 2 tRNA(Trp) + 19 tRNA(Val) + 15 tRNA(Asp) + 30 tRNA (Glu) + PAS_chr2-2_0492_peptide  (cytoplasm)

15727. r_PAS_chr2-2_0494_peptide_translation
   4086 H2O + 2043 ATP + 2043 GTP + 40 L-Tyrosyl-tRNA(Tyr) + 49 L-Alanyl-tRNA(Ala) + 76 L-Arginyl-tRNA(Arg) + 62 L-Asparaginyl-tRNA(Asn) + 10 L-Cysteinyl-tRNA(Cys) + 36 L-Glutaminyl-tRNA(Gln) + 41 Glycyl-tRNA(Gly) + 25 L-Histidyl-tRNA(His) + 68 L-Isoleucyl-tRNA(Ile) + 77 L-Leucyl-tRNA(Leu) + 90 L-Lysine-tRNA (Lys) + 17 L-Methionyl-tRNA (Met) + 32 L-Phenylalanyl-tRNA(Phe) + 56 L-Prolyl-tRNA(Pro) + 90 L-Seryl-tRNA(Ser) + 50 L-Threonyl-tRNA(Thr) + 7 L-Tryptophanyl-tRNA(Trp) + 47 L-Valyl-tRNA(Val) + 63 L-Aspartyl-tRNA(Asp) + 85 L-Glutamyl-tRNA(Glu) → 4086 H+ + 4086 Phosphate + 2043 ADP + 2043 GDP + 40 tRNA(Tyr) + 49 tRNA(Ala) + 76 tRNA(Arg) + 62 tRNA(Asn) + 10 tRNA(Cys) + 36 tRNA(Gln) + 41 tRNA(Gly) + 25 tRNA(His) + 68 tRNA(Ile) + 77 tRNA(Leu) + 90 tRNA(Lys) + 17 tRNA(Met) + 32 tRNA(Phe) + 56 tRNA(Pro) + 90 tRNA(Ser) + 50 tRNA(Thr) + 7 tRNA(Trp) + 47 tRNA(Val) + 63 tRNA(Asp) + 85 tRNA (Glu) + PAS_chr2-2_0494_peptide  (cytoplasm)

15728. r_PAS_chr2-2_0496_peptide_translation
   2350 H2O + 1175 ATP + 1175 GTP + 22 L-Tyrosyl-tRNA(Tyr) + 50 L-Alanyl-tRNA(Ala) + 21 L-Arginyl-tRNA(Arg) + 33 L-Asparaginyl-tRNA(Asn) + 2 L-Cysteinyl-tRNA(Cys) + 23 L-Glutaminyl-tRNA(Gln) + 37 Glycyl-tRNA(Gly) + 10 L-Histidyl-tRNA(His) + 37 L-Isoleucyl-tRNA(Ile) + 46 L-Leucyl-tRNA(Leu) + 37 L-Lysine-tRNA (Lys) + 9 L-Methionyl-tRNA (Met) + 36 L-Phenylalanyl-tRNA(Phe) + 31 L-Prolyl-tRNA(Pro) + 54 L-Seryl-tRNA(Ser) + 29 L-Threonyl-tRNA(Thr) + 6 L-Tryptophanyl-tRNA(Trp) + 43 L-Valyl-tRNA(Val) + 26 L-Aspartyl-tRNA(Asp) + 35 L-Glutamyl-tRNA(Glu) → 2350 H+ + 2350 Phosphate + 1175 ADP + 1175 GDP + 22 tRNA(Tyr) + 50 tRNA(Ala) + 21 tRNA(Arg) + 33 tRNA(Asn) + 2 tRNA(Cys) + 23 tRNA(Gln) + 37 tRNA(Gly) + 10 tRNA(His) + 37 tRNA(Ile) + 46 tRNA(Leu) + 37 tRNA(Lys) + 9 tRNA(Met) + 36 tRNA(Phe) + 31 tRNA(Pro) + 54 tRNA(Ser) + 29 tRNA(Thr) + 6 tRNA(Trp) + 43 tRNA(Val) + 26 tRNA(Asp) + 35 tRNA (Glu) + PAS_chr2-2_0496_peptide  (cytoplasm)

15729. r_PAS_chr3_0006_peptide_translation
   1422 H2O + 711 ATP + 711 GTP + 13 L-Tyrosyl-tRNA(Tyr) + 28 L-Alanyl-tRNA(Ala) + 22 L-Arginyl-tRNA(Arg) + 14 L-Asparaginyl-tRNA(Asn) + 10 L-Cysteinyl-tRNA(Cys) + 5 L-Glutaminyl-tRNA(Gln) + 37 Glycyl-tRNA(Gly) + 7 L-Histidyl-tRNA(His) + 20 L-Isoleucyl-tRNA(Ile) + 38 L-Leucyl-tRNA(Leu) + 20 L-Lysine-tRNA (Lys) + 6 L-Methionyl-tRNA (Met) + 6 L-Phenylalanyl-tRNA(Phe) + 15 L-Prolyl-tRNA(Pro) + 25 L-Seryl-tRNA(Ser) + 17 L-Threonyl-tRNA(Thr) + 3 L-Tryptophanyl-tRNA(Trp) + 29 L-Valyl-tRNA(Val) + 25 L-Aspartyl-tRNA(Asp) + 15 L-Glutamyl-tRNA(Glu) → 1422 H+ + 1422 Phosphate + 711 ADP + 711 GDP + 13 tRNA(Tyr) + 28 tRNA(Ala) + 22 tRNA(Arg) + 14 tRNA(Asn) + 10 tRNA(Cys) + 5 tRNA(Gln) + 37 tRNA(Gly) + 7 tRNA(His) + 20 tRNA(Ile) + 38 tRNA(Leu) + 20 tRNA(Lys) + 6 tRNA(Met) + 6 tRNA(Phe) + 15 tRNA(Pro) + 25 tRNA(Ser) + 17 tRNA(Thr) + 3 tRNA(Trp) + 29 tRNA(Val) + 25 tRNA(Asp) + 15 tRNA (Glu) + PAS_chr3_0006_peptide  (cytoplasm)

15730. r_PAS_chr3_0014_peptide_translation
   1418 H2O + 709 ATP + 709 GTP + 10 L-Tyrosyl-tRNA(Tyr) + 25 L-Alanyl-tRNA(Ala) + 13 L-Arginyl-tRNA(Arg) + 18 L-Asparaginyl-tRNA(Asn) + 2 L-Cysteinyl-tRNA(Cys) + 9 L-Glutaminyl-tRNA(Gln) + 22 Glycyl-tRNA(Gly) + 6 L-Histidyl-tRNA(His) + 20 L-Isoleucyl-tRNA(Ile) + 46 L-Leucyl-tRNA(Leu) + 21 L-Lysine-tRNA (Lys) + 4 L-Methionyl-tRNA (Met) + 13 L-Phenylalanyl-tRNA(Phe) + 16 L-Prolyl-tRNA(Pro) + 26 L-Seryl-tRNA(Ser) + 24 L-Threonyl-tRNA(Thr) + 5 L-Tryptophanyl-tRNA(Trp) + 29 L-Valyl-tRNA(Val) + 24 L-Aspartyl-tRNA(Asp) + 21 L-Glutamyl-tRNA(Glu) → 1418 H+ + 1418 Phosphate + 709 ADP + 709 GDP + 10 tRNA(Tyr) + 25 tRNA(Ala) + 13 tRNA(Arg) + 18 tRNA(Asn) + 2 tRNA(Cys) + 9 tRNA(Gln) + 22 tRNA(Gly) + 6 tRNA(His) + 20 tRNA(Ile) + 46 tRNA(Leu) + 21 tRNA(Lys) + 4 tRNA(Met) + 13 tRNA(Phe) + 16 tRNA(Pro) + 26 tRNA(Ser) + 24 tRNA(Thr) + 5 tRNA(Trp) + 29 tRNA(Val) + 24 tRNA(Asp) + 21 tRNA (Glu) + PAS_chr3_0014_peptide  (cytoplasm)

15731. r_PAS_chr3_0018_peptide_translation
   2282 H2O + 1141 ATP + 1141 GTP + 29 L-Tyrosyl-tRNA(Tyr) + 51 L-Alanyl-tRNA(Ala) + 22 L-Arginyl-tRNA(Arg) + 25 L-Asparaginyl-tRNA(Asn) + 6 L-Cysteinyl-tRNA(Cys) + 15 L-Glutaminyl-tRNA(Gln) + 44 Glycyl-tRNA(Gly) + 6 L-Histidyl-tRNA(His) + 54 L-Isoleucyl-tRNA(Ile) + 55 L-Leucyl-tRNA(Leu) + 23 L-Lysine-tRNA (Lys) + 10 L-Methionyl-tRNA (Met) + 37 L-Phenylalanyl-tRNA(Phe) + 26 L-Prolyl-tRNA(Pro) + 39 L-Seryl-tRNA(Ser) + 30 L-Threonyl-tRNA(Thr) + 12 L-Tryptophanyl-tRNA(Trp) + 47 L-Valyl-tRNA(Val) + 11 L-Aspartyl-tRNA(Asp) + 28 L-Glutamyl-tRNA(Glu) → 2282 H+ + 2282 Phosphate + 1141 ADP + 1141 GDP + 29 tRNA(Tyr) + 51 tRNA(Ala) + 22 tRNA(Arg) + 25 tRNA(Asn) + 6 tRNA(Cys) + 15 tRNA(Gln) + 44 tRNA(Gly) + 6 tRNA(His) + 54 tRNA(Ile) + 55 tRNA(Leu) + 23 tRNA(Lys) + 10 tRNA(Met) + 37 tRNA(Phe) + 26 tRNA(Pro) + 39 tRNA(Ser) + 30 tRNA(Thr) + 12 tRNA(Trp) + 47 tRNA(Val) + 11 tRNA(Asp) + 28 tRNA (Glu) + PAS_chr3_0018_peptide  (cytoplasm)

15732. r_PAS_chr3_0022_peptide_translation
   2410 H2O + 1205 ATP + 1205 GTP + 30 L-Tyrosyl-tRNA(Tyr) + 47 L-Alanyl-tRNA(Ala) + 24 L-Arginyl-tRNA(Arg) + 25 L-Asparaginyl-tRNA(Asn) + 9 L-Cysteinyl-tRNA(Cys) + 11 L-Glutaminyl-tRNA(Gln) + 49 Glycyl-tRNA(Gly) + 5 L-Histidyl-tRNA(His) + 44 L-Isoleucyl-tRNA(Ile) + 53 L-Leucyl-tRNA(Leu) + 20 L-Lysine-tRNA (Lys) + 7 L-Methionyl-tRNA (Met) + 47 L-Phenylalanyl-tRNA(Phe) + 25 L-Prolyl-tRNA(Pro) + 63 L-Seryl-tRNA(Ser) + 33 L-Threonyl-tRNA(Thr) + 21 L-Tryptophanyl-tRNA(Trp) + 50 L-Valyl-tRNA(Val) + 17 L-Aspartyl-tRNA(Asp) + 22 L-Glutamyl-tRNA(Glu) → 2410 H+ + 2410 Phosphate + 1205 ADP + 1205 GDP + 30 tRNA(Tyr) + 47 tRNA(Ala) + 24 tRNA(Arg) + 25 tRNA(Asn) + 9 tRNA(Cys) + 11 tRNA(Gln) + 49 tRNA(Gly) + 5 tRNA(His) + 44 tRNA(Ile) + 53 tRNA(Leu) + 20 tRNA(Lys) + 7 tRNA(Met) + 47 tRNA(Phe) + 25 tRNA(Pro) + 63 tRNA(Ser) + 33 tRNA(Thr) + 21 tRNA(Trp) + 50 tRNA(Val) + 17 tRNA(Asp) + 22 tRNA (Glu) + PAS_chr3_0022_peptide  (cytoplasm)

15733. r_PAS_chr3_0024_peptide_translation
   2738 H2O + 1369 ATP + 1369 GTP + 34 L-Tyrosyl-tRNA(Tyr) + 51 L-Alanyl-tRNA(Ala) + 19 L-Arginyl-tRNA(Arg) + 20 L-Asparaginyl-tRNA(Asn) + 12 L-Cysteinyl-tRNA(Cys) + 13 L-Glutaminyl-tRNA(Gln) + 60 Glycyl-tRNA(Gly) + 10 L-Histidyl-tRNA(His) + 56 L-Isoleucyl-tRNA(Ile) + 73 L-Leucyl-tRNA(Leu) + 27 L-Lysine-tRNA (Lys) + 22 L-Methionyl-tRNA (Met) + 42 L-Phenylalanyl-tRNA(Phe) + 21 L-Prolyl-tRNA(Pro) + 58 L-Seryl-tRNA(Ser) + 46 L-Threonyl-tRNA(Thr) + 15 L-Tryptophanyl-tRNA(Trp) + 55 L-Valyl-tRNA(Val) + 19 L-Aspartyl-tRNA(Asp) + 31 L-Glutamyl-tRNA(Glu) → 2738 H+ + 2738 Phosphate + 1369 ADP + 1369 GDP + 34 tRNA(Tyr) + 51 tRNA(Ala) + 19 tRNA(Arg) + 20 tRNA(Asn) + 12 tRNA(Cys) + 13 tRNA(Gln) + 60 tRNA(Gly) + 10 tRNA(His) + 56 tRNA(Ile) + 73 tRNA(Leu) + 27 tRNA(Lys) + 22 tRNA(Met) + 42 tRNA(Phe) + 21 tRNA(Pro) + 58 tRNA(Ser) + 46 tRNA(Thr) + 15 tRNA(Trp) + 55 tRNA(Val) + 19 tRNA(Asp) + 31 tRNA (Glu) + PAS_chr3_0024_peptide  (cytoplasm)

15734. r_PAS_chr3_0036_peptide_translation
   1122 H2O + 561 ATP + 561 GTP + 9 L-Tyrosyl-tRNA(Tyr) + 27 L-Alanyl-tRNA(Ala) + 11 L-Arginyl-tRNA(Arg) + 7 L-Asparaginyl-tRNA(Asn) + 4 L-Cysteinyl-tRNA(Cys) + 10 L-Glutaminyl-tRNA(Gln) + 28 Glycyl-tRNA(Gly) + 3 L-Histidyl-tRNA(His) + 15 L-Isoleucyl-tRNA(Ile) + 31 L-Leucyl-tRNA(Leu) + 17 L-Lysine-tRNA (Lys) + 7 L-Methionyl-tRNA (Met) + 16 L-Phenylalanyl-tRNA(Phe) + 9 L-Prolyl-tRNA(Pro) + 24 L-Seryl-tRNA(Ser) + 19 L-Threonyl-tRNA(Thr) + 5 L-Tryptophanyl-tRNA(Trp) + 18 L-Valyl-tRNA(Val) + 4 L-Aspartyl-tRNA(Asp) + 16 L-Glutamyl-tRNA(Glu) → 1122 H+ + 1122 Phosphate + 561 ADP + 561 GDP + 9 tRNA(Tyr) + 27 tRNA(Ala) + 11 tRNA(Arg) + 7 tRNA(Asn) + 4 tRNA(Cys) + 10 tRNA(Gln) + 28 tRNA(Gly) + 3 tRNA(His) + 15 tRNA(Ile) + 31 tRNA(Leu) + 17 tRNA(Lys) + 7 tRNA(Met) + 16 tRNA(Phe) + 9 tRNA(Pro) + 24 tRNA(Ser) + 19 tRNA(Thr) + 5 tRNA(Trp) + 18 tRNA(Val) + 4 tRNA(Asp) + 16 tRNA (Glu) + PAS_chr3_0036_peptide  (cytoplasm)

15735. r_PAS_chr3_0037_peptide_translation
   1866 H2O + 933 ATP + 933 GTP + 17 L-Tyrosyl-tRNA(Tyr) + 34 L-Alanyl-tRNA(Ala) + 28 L-Arginyl-tRNA(Arg) + 20 L-Asparaginyl-tRNA(Asn) + 7 L-Cysteinyl-tRNA(Cys) + 14 L-Glutaminyl-tRNA(Gln) + 37 Glycyl-tRNA(Gly) + 11 L-Histidyl-tRNA(His) + 31 L-Isoleucyl-tRNA(Ile) + 41 L-Leucyl-tRNA(Leu) + 26 L-Lysine-tRNA (Lys) + 13 L-Methionyl-tRNA (Met) + 14 L-Phenylalanyl-tRNA(Phe) + 19 L-Prolyl-tRNA(Pro) + 44 L-Seryl-tRNA(Ser) + 26 L-Threonyl-tRNA(Thr) + 3 L-Tryptophanyl-tRNA(Trp) + 28 L-Valyl-tRNA(Val) + 24 L-Aspartyl-tRNA(Asp) + 29 L-Glutamyl-tRNA(Glu) → 1866 H+ + 1866 Phosphate + 933 ADP + 933 GDP + 17 tRNA(Tyr) + 34 tRNA(Ala) + 28 tRNA(Arg) + 20 tRNA(Asn) + 7 tRNA(Cys) + 14 tRNA(Gln) + 37 tRNA(Gly) + 11 tRNA(His) + 31 tRNA(Ile) + 41 tRNA(Leu) + 26 tRNA(Lys) + 13 tRNA(Met) + 14 tRNA(Phe) + 19 tRNA(Pro) + 44 tRNA(Ser) + 26 tRNA(Thr) + 3 tRNA(Trp) + 28 tRNA(Val) + 24 tRNA(Asp) + 29 tRNA (Glu) + PAS_chr3_0037_peptide  (cytoplasm)

15736. r_PAS_chr3_0039_peptide_translation
   1506 H2O + 753 ATP + 753 GTP + 4 L-Tyrosyl-tRNA(Tyr) + 34 L-Alanyl-tRNA(Ala) + 12 L-Arginyl-tRNA(Arg) + 16 L-Asparaginyl-tRNA(Asn) + 2 L-Cysteinyl-tRNA(Cys) + 8 L-Glutaminyl-tRNA(Gln) + 32 Glycyl-tRNA(Gly) + 3 L-Histidyl-tRNA(His) + 23 L-Isoleucyl-tRNA(Ile) + 47 L-Leucyl-tRNA(Leu) + 23 L-Lysine-tRNA (Lys) + 9 L-Methionyl-tRNA (Met) + 9 L-Phenylalanyl-tRNA(Phe) + 23 L-Prolyl-tRNA(Pro) + 32 L-Seryl-tRNA(Ser) + 20 L-Threonyl-tRNA(Thr) + 4 L-Tryptophanyl-tRNA(Trp) + 27 L-Valyl-tRNA(Val) + 24 L-Aspartyl-tRNA(Asp) + 24 L-Glutamyl-tRNA(Glu) → 1506 H+ + 1506 Phosphate + 753 ADP + 753 GDP + 4 tRNA(Tyr) + 34 tRNA(Ala) + 12 tRNA(Arg) + 16 tRNA(Asn) + 2 tRNA(Cys) + 8 tRNA(Gln) + 32 tRNA(Gly) + 3 tRNA(His) + 23 tRNA(Ile) + 47 tRNA(Leu) + 23 tRNA(Lys) + 9 tRNA(Met) + 9 tRNA(Phe) + 23 tRNA(Pro) + 32 tRNA(Ser) + 20 tRNA(Thr) + 4 tRNA(Trp) + 27 tRNA(Val) + 24 tRNA(Asp) + 24 tRNA (Glu) + PAS_chr3_0039_peptide  (cytoplasm)

15737. r_PAS_chr3_0040_peptide_translation
   1182 H2O + 591 ATP + 591 GTP + 10 L-Tyrosyl-tRNA(Tyr) + 19 L-Alanyl-tRNA(Ala) + 11 L-Arginyl-tRNA(Arg) + 10 L-Asparaginyl-tRNA(Asn) + 2 L-Cysteinyl-tRNA(Cys) + 11 L-Glutaminyl-tRNA(Gln) + 28 Glycyl-tRNA(Gly) + L-Histidyl-tRNA(His) + 15 L-Isoleucyl-tRNA(Ile) + 31 L-Leucyl-tRNA(Leu) + 21 L-Lysine-tRNA (Lys) + 7 L-Methionyl-tRNA (Met) + 16 L-Phenylalanyl-tRNA(Phe) + 14 L-Prolyl-tRNA(Pro) + 20 L-Seryl-tRNA(Ser) + 21 L-Threonyl-tRNA(Thr) + 5 L-Tryptophanyl-tRNA(Trp) + 32 L-Valyl-tRNA(Val) + 9 L-Aspartyl-tRNA(Asp) + 12 L-Glutamyl-tRNA(Glu) → 1182 H+ + 1182 Phosphate + 591 ADP + 591 GDP + 10 tRNA(Tyr) + 19 tRNA(Ala) + 11 tRNA(Arg) + 10 tRNA(Asn) + 2 tRNA(Cys) + 11 tRNA(Gln) + 28 tRNA(Gly) + tRNA(His) + 15 tRNA(Ile) + 31 tRNA(Leu) + 21 tRNA(Lys) + 7 tRNA(Met) + 16 tRNA(Phe) + 14 tRNA(Pro) + 20 tRNA(Ser) + 21 tRNA(Thr) + 5 tRNA(Trp) + 32 tRNA(Val) + 9 tRNA(Asp) + 12 tRNA (Glu) + PAS_chr3_0040_peptide  (cytoplasm)

15738. r_PAS_chr3_0052_peptide_translation
   1286 H2O + 643 ATP + 643 GTP + 15 L-Tyrosyl-tRNA(Tyr) + 10 L-Alanyl-tRNA(Ala) + 7 L-Arginyl-tRNA(Arg) + 30 L-Asparaginyl-tRNA(Asn) + 4 L-Cysteinyl-tRNA(Cys) + 10 L-Glutaminyl-tRNA(Gln) + 18 Glycyl-tRNA(Gly) + 8 L-Histidyl-tRNA(His) + 23 L-Isoleucyl-tRNA(Ile) + 36 L-Leucyl-tRNA(Leu) + 18 L-Lysine-tRNA (Lys) + 7 L-Methionyl-tRNA (Met) + 20 L-Phenylalanyl-tRNA(Phe) + 15 L-Prolyl-tRNA(Pro) + 15 L-Seryl-tRNA(Ser) + 22 L-Threonyl-tRNA(Thr) + L-Tryptophanyl-tRNA(Trp) + 24 L-Valyl-tRNA(Val) + 25 L-Aspartyl-tRNA(Asp) + 13 L-Glutamyl-tRNA(Glu) → 1286 H+ + 1286 Phosphate + 643 ADP + 643 GDP + 15 tRNA(Tyr) + 10 tRNA(Ala) + 7 tRNA(Arg) + 30 tRNA(Asn) + 4 tRNA(Cys) + 10 tRNA(Gln) + 18 tRNA(Gly) + 8 tRNA(His) + 23 tRNA(Ile) + 36 tRNA(Leu) + 18 tRNA(Lys) + 7 tRNA(Met) + 20 tRNA(Phe) + 15 tRNA(Pro) + 15 tRNA(Ser) + 22 tRNA(Thr) + tRNA(Trp) + 24 tRNA(Val) + 25 tRNA(Asp) + 13 tRNA (Glu) + PAS_chr3_0052_peptide  (cytoplasm)

15739. r_PAS_chr3_0053_peptide_translation
   1262 H2O + 631 ATP + 631 GTP + 17 L-Tyrosyl-tRNA(Tyr) + 28 L-Alanyl-tRNA(Ala) + 11 L-Arginyl-tRNA(Arg) + 7 L-Asparaginyl-tRNA(Asn) + 4 L-Cysteinyl-tRNA(Cys) + 9 L-Glutaminyl-tRNA(Gln) + 13 Glycyl-tRNA(Gly) + 19 L-Histidyl-tRNA(His) + 17 L-Isoleucyl-tRNA(Ile) + 32 L-Leucyl-tRNA(Leu) + 20 L-Lysine-tRNA (Lys) + 7 L-Methionyl-tRNA (Met) + 29 L-Phenylalanyl-tRNA(Phe) + 16 L-Prolyl-tRNA(Pro) + 14 L-Seryl-tRNA(Ser) + 19 L-Threonyl-tRNA(Thr) + 14 L-Tryptophanyl-tRNA(Trp) + 12 L-Valyl-tRNA(Val) + 11 L-Aspartyl-tRNA(Asp) + 16 L-Glutamyl-tRNA(Glu) → 1262 H+ + 1262 Phosphate + 631 ADP + 631 GDP + 17 tRNA(Tyr) + 28 tRNA(Ala) + 11 tRNA(Arg) + 7 tRNA(Asn) + 4 tRNA(Cys) + 9 tRNA(Gln) + 13 tRNA(Gly) + 19 tRNA(His) + 17 tRNA(Ile) + 32 tRNA(Leu) + 20 tRNA(Lys) + 7 tRNA(Met) + 29 tRNA(Phe) + 16 tRNA(Pro) + 14 tRNA(Ser) + 19 tRNA(Thr) + 14 tRNA(Trp) + 12 tRNA(Val) + 11 tRNA(Asp) + 16 tRNA (Glu) + PAS_chr3_0053_peptide  (cytoplasm)

15740. r_PAS_chr3_0058_peptide_translation
   1738 H2O + 869 ATP + 869 GTP + 13 L-Tyrosyl-tRNA(Tyr) + 26 L-Alanyl-tRNA(Ala) + 18 L-Arginyl-tRNA(Arg) + 18 L-Asparaginyl-tRNA(Asn) + 3 L-Cysteinyl-tRNA(Cys) + 17 L-Glutaminyl-tRNA(Gln) + 33 Glycyl-tRNA(Gly) + 10 L-Histidyl-tRNA(His) + 31 L-Isoleucyl-tRNA(Ile) + 39 L-Leucyl-tRNA(Leu) + 38 L-Lysine-tRNA (Lys) + 6 L-Methionyl-tRNA (Met) + 18 L-Phenylalanyl-tRNA(Phe) + 19 L-Prolyl-tRNA(Pro) + 27 L-Seryl-tRNA(Ser) + 22 L-Threonyl-tRNA(Thr) + 6 L-Tryptophanyl-tRNA(Trp) + 36 L-Valyl-tRNA(Val) + 26 L-Aspartyl-tRNA(Asp) + 28 L-Glutamyl-tRNA(Glu) → 1738 H+ + 1738 Phosphate + 869 ADP + 869 GDP + 13 tRNA(Tyr) + 26 tRNA(Ala) + 18 tRNA(Arg) + 18 tRNA(Asn) + 3 tRNA(Cys) + 17 tRNA(Gln) + 33 tRNA(Gly) + 10 tRNA(His) + 31 tRNA(Ile) + 39 tRNA(Leu) + 38 tRNA(Lys) + 6 tRNA(Met) + 18 tRNA(Phe) + 19 tRNA(Pro) + 27 tRNA(Ser) + 22 tRNA(Thr) + 6 tRNA(Trp) + 36 tRNA(Val) + 26 tRNA(Asp) + 28 tRNA (Glu) + PAS_chr3_0058_peptide  (cytoplasm)

15741. r_PAS_chr3_0059_peptide_translation
   410 H2O + 205 ATP + 205 GTP + 7 L-Tyrosyl-tRNA(Tyr) + 9 L-Alanyl-tRNA(Ala) + 3 L-Arginyl-tRNA(Arg) + 4 L-Asparaginyl-tRNA(Asn) + 3 L-Glutaminyl-tRNA(Gln) + 8 Glycyl-tRNA(Gly) + 6 L-Histidyl-tRNA(His) + 6 L-Isoleucyl-tRNA(Ile) + 11 L-Leucyl-tRNA(Leu) + 12 L-Lysine-tRNA (Lys) + 2 L-Methionyl-tRNA (Met) + 5 L-Phenylalanyl-tRNA(Phe) + 7 L-Prolyl-tRNA(Pro) + 9 L-Seryl-tRNA(Ser) + L-Threonyl-tRNA(Thr) + 4 L-Valyl-tRNA(Val) + L-Aspartyl-tRNA(Asp) + 4 L-Glutamyl-tRNA(Glu) → 410 H+ + 410 Phosphate + 205 ADP + 205 GDP + 7 tRNA(Tyr) + 9 tRNA(Ala) + 3 tRNA(Arg) + 4 tRNA(Asn) + 3 tRNA(Gln) + 8 tRNA(Gly) + 6 tRNA(His) + 6 tRNA(Ile) + 11 tRNA(Leu) + 12 tRNA(Lys) + 2 tRNA(Met) + 5 tRNA(Phe) + 7 tRNA(Pro) + 9 tRNA(Ser) + tRNA(Thr) + 4 tRNA(Val) + tRNA(Asp) + 4 tRNA (Glu) + PAS_chr3_0059_peptide  (cytoplasm)

15742. r_PAS_chr3_0062_peptide_translation
   1286 H2O + 643 ATP + 643 GTP + 5 L-Tyrosyl-tRNA(Tyr) + 34 L-Alanyl-tRNA(Ala) + 19 L-Arginyl-tRNA(Arg) + 19 L-Asparaginyl-tRNA(Asn) + 6 L-Cysteinyl-tRNA(Cys) + 5 L-Glutaminyl-tRNA(Gln) + 16 Glycyl-tRNA(Gly) + 6 L-Histidyl-tRNA(His) + 34 L-Isoleucyl-tRNA(Ile) + 29 L-Leucyl-tRNA(Leu) + 18 L-Lysine-tRNA (Lys) + 9 L-Methionyl-tRNA (Met) + 8 L-Phenylalanyl-tRNA(Phe) + 10 L-Prolyl-tRNA(Pro) + 20 L-Seryl-tRNA(Ser) + 19 L-Threonyl-tRNA(Thr) + 24 L-Valyl-tRNA(Val) + 25 L-Aspartyl-tRNA(Asp) + 15 L-Glutamyl-tRNA(Glu) → 1286 H+ + 1286 Phosphate + 643 ADP + 643 GDP + 5 tRNA(Tyr) + 34 tRNA(Ala) + 19 tRNA(Arg) + 19 tRNA(Asn) + 6 tRNA(Cys) + 5 tRNA(Gln) + 16 tRNA(Gly) + 6 tRNA(His) + 34 tRNA(Ile) + 29 tRNA(Leu) + 18 tRNA(Lys) + 9 tRNA(Met) + 8 tRNA(Phe) + 10 tRNA(Pro) + 20 tRNA(Ser) + 19 tRNA(Thr) + 24 tRNA(Val) + 25 tRNA(Asp) + 15 tRNA (Glu) + PAS_chr3_0062_peptide  (cytoplasm)

15743. r_PAS_chr3_0069_peptide_translation
   2522 H2O + 1261 ATP + 1261 GTP + 30 L-Tyrosyl-tRNA(Tyr) + 41 L-Alanyl-tRNA(Ala) + 27 L-Arginyl-tRNA(Arg) + 42 L-Asparaginyl-tRNA(Asn) + 4 L-Cysteinyl-tRNA(Cys) + 32 L-Glutaminyl-tRNA(Gln) + 32 Glycyl-tRNA(Gly) + 15 L-Histidyl-tRNA(His) + 22 L-Isoleucyl-tRNA(Ile) + 60 L-Leucyl-tRNA(Leu) + 42 L-Lysine-tRNA (Lys) + 11 L-Methionyl-tRNA (Met) + 30 L-Phenylalanyl-tRNA(Phe) + 30 L-Prolyl-tRNA(Pro) + 56 L-Seryl-tRNA(Ser) + 35 L-Threonyl-tRNA(Thr) + 13 L-Tryptophanyl-tRNA(Trp) + 39 L-Valyl-tRNA(Val) + 32 L-Aspartyl-tRNA(Asp) + 37 L-Glutamyl-tRNA(Glu) → 2522 H+ + 2522 Phosphate + 1261 ADP + 1261 GDP + 30 tRNA(Tyr) + 41 tRNA(Ala) + 27 tRNA(Arg) + 42 tRNA(Asn) + 4 tRNA(Cys) + 32 tRNA(Gln) + 32 tRNA(Gly) + 15 tRNA(His) + 22 tRNA(Ile) + 60 tRNA(Leu) + 42 tRNA(Lys) + 11 tRNA(Met) + 30 tRNA(Phe) + 30 tRNA(Pro) + 56 tRNA(Ser) + 35 tRNA(Thr) + 13 tRNA(Trp) + 39 tRNA(Val) + 32 tRNA(Asp) + 37 tRNA (Glu) + PAS_chr3_0069_peptide  (cytoplasm)

15744. r_PAS_chr3_0072_peptide_translation
   1202 H2O + 601 ATP + 601 GTP + 13 L-Tyrosyl-tRNA(Tyr) + 18 L-Alanyl-tRNA(Ala) + 13 L-Arginyl-tRNA(Arg) + 13 L-Asparaginyl-tRNA(Asn) + 4 L-Cysteinyl-tRNA(Cys) + 8 L-Glutaminyl-tRNA(Gln) + 14 Glycyl-tRNA(Gly) + 6 L-Histidyl-tRNA(His) + 14 L-Isoleucyl-tRNA(Ile) + 41 L-Leucyl-tRNA(Leu) + 16 L-Lysine-tRNA (Lys) + 5 L-Methionyl-tRNA (Met) + 17 L-Phenylalanyl-tRNA(Phe) + 10 L-Prolyl-tRNA(Pro) + 33 L-Seryl-tRNA(Ser) + 18 L-Threonyl-tRNA(Thr) + 5 L-Tryptophanyl-tRNA(Trp) + 27 L-Valyl-tRNA(Val) + 13 L-Aspartyl-tRNA(Asp) + 12 L-Glutamyl-tRNA(Glu) → 1202 H+ + 1202 Phosphate + 601 ADP + 601 GDP + 13 tRNA(Tyr) + 18 tRNA(Ala) + 13 tRNA(Arg) + 13 tRNA(Asn) + 4 tRNA(Cys) + 8 tRNA(Gln) + 14 tRNA(Gly) + 6 tRNA(His) + 14 tRNA(Ile) + 41 tRNA(Leu) + 16 tRNA(Lys) + 5 tRNA(Met) + 17 tRNA(Phe) + 10 tRNA(Pro) + 33 tRNA(Ser) + 18 tRNA(Thr) + 5 tRNA(Trp) + 27 tRNA(Val) + 13 tRNA(Asp) + 12 tRNA (Glu) + PAS_chr3_0072_peptide  (cytoplasm)

15745. r_PAS_chr3_0073_peptide_translation
   2962 H2O + 1481 ATP + 1481 GTP + 23 L-Tyrosyl-tRNA(Tyr) + 48 L-Alanyl-tRNA(Ala) + 51 L-Arginyl-tRNA(Arg) + 26 L-Asparaginyl-tRNA(Asn) + 7 L-Cysteinyl-tRNA(Cys) + 24 L-Glutaminyl-tRNA(Gln) + 41 Glycyl-tRNA(Gly) + 13 L-Histidyl-tRNA(His) + 51 L-Isoleucyl-tRNA(Ile) + 67 L-Leucyl-tRNA(Leu) + 53 L-Lysine-tRNA (Lys) + 13 L-Methionyl-tRNA (Met) + 39 L-Phenylalanyl-tRNA(Phe) + 30 L-Prolyl-tRNA(Pro) + 74 L-Seryl-tRNA(Ser) + 37 L-Threonyl-tRNA(Thr) + 5 L-Tryptophanyl-tRNA(Trp) + 44 L-Valyl-tRNA(Val) + 40 L-Aspartyl-tRNA(Asp) + 54 L-Glutamyl-tRNA(Glu) → 2962 H+ + 2962 Phosphate + 1481 ADP + 1481 GDP + 23 tRNA(Tyr) + 48 tRNA(Ala) + 51 tRNA(Arg) + 26 tRNA(Asn) + 7 tRNA(Cys) + 24 tRNA(Gln) + 41 tRNA(Gly) + 13 tRNA(His) + 51 tRNA(Ile) + 67 tRNA(Leu) + 53 tRNA(Lys) + 13 tRNA(Met) + 39 tRNA(Phe) + 30 tRNA(Pro) + 74 tRNA(Ser) + 37 tRNA(Thr) + 5 tRNA(Trp) + 44 tRNA(Val) + 40 tRNA(Asp) + 54 tRNA (Glu) + PAS_chr3_0073_peptide  (cytoplasm)